Path2Models BMID000000140660: Ethylbenzene degradation
Organism: Arcobacter butzleri (strain RM4018)
1 reaction and 1 gene.
The model assigns no subsystems; reactions are grouped by the KEGG pathway of their KEGG reaction, so a group may be only a fragment of its pathway. Arrows are two-way because the pipeline did not curate directions.

- CoA + 3-oxo-3-phenylpropionyl-CoA <-> acetyl-CoA(4-) + benzoyl-CoA in the intracellular. R05506 (EC 2.3.1.-, 2.3.1.16), encoded by ABU_RS08685 [Abu_1737]. KEGG R05506.